AGORA2 Campylobacter jejuni subsp jejuni 140 16: Pyrimidine catabolism
Organism: Campylobacter jejuni subsp jejuni 140 16
9 reactions and 7 genes.

- 2-Deoxy-5-hydroxymethylcytidine-5-diphosphate + ATP <-> 2-Deoxy-5-hydroxymethylcytidine-5-triphosphate + ADP in the cytosol. ATP:2-deoxy-5-hydroxymethylcytidine-5-diphosphate phosphotransferase, encoded by WP_002858685.1.
- Cytidine + Water + proton -> Ammonium + Uridine in the cytosol. Cytidine Deaminase (EC 3.5.4.5), encoded by CJE4_RS08275.
- Deoxycytidine + Water + proton -> Deoxyuridine + Ammonium in the cytosol. Deoxycytidine Deaminase (EC 3.5.4.5), encoded by CJE4_RS08275.
- 5,6-dihydrouracil + Water -> N-carbamoyl-beta-alaninate + proton in the cytosol. Dihydropyrimidinase (5, 6-Dihydrouracil) (EC 3.5.2.2), encoded by CJE4_RS03300.
- dUTP + Water -> dUMP + proton + Diphosphate in the cytosol. DUTP Diphosphatase (EC 3.6.1.-, 3.6.1.23, 3.6.1.9), encoded by CJE4_RS06875 or WP_002836742.1.
- dUMP + Water -> Deoxyuridine + hydrogenphosphate in the cytosol. 5-Nucleotidase (dUMP) (EC 3.1.3.5, 3.1.3.89), encoded by CJE4_RS03270.
- 5,6-dihydrouracil + Nicotinamide adenine dinucleotide -> proton + Nicotinamide adenine dinucleotide - reduced + uracil in the cytosol. 5, 6-Dihydrouracil:NAD+ Oxidoreductase (EC 1.3.1.1), encoded by WP_002851653.1.
- proton + Nicotinamide adenine dinucleotide - reduced + Thymine -> 5,6-dihydrothymine + Nicotinamide adenine dinucleotide in the cytosol. 5, 6-Dihydrothymine:NAD+ Oxidoreductase (EC 1.3.1.1), encoded by WP_002851653.1.
- 5,6-dihydrothymine + Water -> 3-Ureidoisobutyrate + proton in the cytosol. Dihydropyrimidinase (Dihydrothymine) (EC 3.5.2.2), encoded by CJE4_RS03300.